Shigella_flexneri_2a_str._2457T_SEED_model (yw595/SEED): Methionine Biosynthesis
Organism: Shigella flexneri 2a str. 2457T
17 reactions and 16 genes.

1. 5-methyltetrahydrofolate:NAD+ oxidoreductase (rxn04954), EC 1.5.1.20
   NAD + 5-Methyltetrahydrofolate <=> NADH + H+ + 5-10-Methylenetetrahydrofolate  (cytosol)
   Genes: peg.3195

2. 5-methyltetrahydrofolate:NADP+ oxidoreductase (rxn00910), EC 1.5.1.20
   NADP + 5-Methyltetrahydrofolate <=> NADPH + H+ + 5-10-Methylenetetrahydrofolate  (cytosol)
   Genes: peg.3195

3. L-Homoserine:NADP+ oxidoreductase (rxn01302), EC 1.1.1.3
   NADP + L-Homoserine <=> NADPH + H+ + L-Aspartate4-semialdehyde  (cytosol)
   Genes: (peg.2) or (peg.3196)

4. serine O-acetyltransferase (rxn00423), EC 2.3.1.30
   Acetyl-CoA + L-Serine => CoA + O-Acetyl-L-serine  (cytosol)
   Genes: peg.3546

5. O3-Acetyl-L-serine acetate-lyase (adding hydrogen sulfide) (rxn00649), EC 2.5.1.65
   H2S + O-Acetyl-L-serine => Acetate + H+ + L-Cysteine  (cytosol)
   Genes: (peg.2237) or (peg.2243)

6. O-Acetyl-L-homoserine succinate-lyase (adding cysteine) (rxn02302), EC 2.5.1.49
   L-Cysteine + O-Acetyl-L-homoserine <=> Acetate + Cystathionine  (cytosol)
   Genes: peg.3197

7. cysteine synthase (Thiosulfate) (rxn05733), EC 4.2.99.8
   H2S2O3 + O-Acetyl-L-serine + trdrd <=> Acetate + Sulfite + L-Cysteine + trdox  (cytosol)
   Genes: peg.2237

8. O-Succinyl-L-homoserine succinate-lyase (adding cysteine) (rxn01816), EC 4.2.99.9
   Succinate + Cystathionine <=> L-Cysteine + O-Succinyl-L-homoserine  (cytosol)
   Genes: peg.3197

9. O-Succinyl-L-homoserine succinate-lyase (adding cysteine) (rxn00740), EC 2.5.1.48
   H2O + O-Succinyl-L-homoserine => NH3 + Succinate + H+ + 2-Oxobutyrate  (cytosol)
   Genes: peg.3197

10. Cystathionine L-homocysteine-lyase (deaminating) (rxn00950), EC 4.4.1.8
   H2O + Cystathionine => NH3 + Pyruvate + Homocysteine  (cytosol)
   Genes: (peg.2791) or (peg.1566)

11. 5-Methyltetrahydropteroyltri-L-glutamate:L-homocysteine (rxn03052), EC 2.1.1.14
   Homocysteine + 5-Methyltetrahydropteroyltri-L-glutamate <=> L-Methionine + Tetrahydropteroyltri-L-glutamate  (cytosol)
   Genes: peg.3303

12. ATP:L-methione S-adenosyltransferase (rxn00126), EC 2.5.1.6
   H2O + ATP + L-Methionine => Phosphate + PPi + S-Adenosyl-L-methionine  (cytosol)
   Genes: peg.2687

13. 5-Methyltetrahydrofolate:L-homocysteine S-methyltransferase (rxn00693), EC 2.1.1.14
   Homocysteine + 5-Methyltetrahydrofolate <=> L-Methionine + Tetrahydrofolate  (cytosol)
   Genes: peg.3136

14. S-(5-deoxy-D-ribos-5-yl)-L-homocysteine homocysteine-lyase (rxn05958), EC 4.4.1.21
   S-Ribosylhomocysteine <=> Homocysteine + 4-5-dihydroxy-2-3-pentanedione  (cytosol)
   Genes: peg.2481

15. ATP:L-homoserine O-phosphotransferase (rxn01300), EC 2.7.1.39
   ATP + L-Homoserine <=> ADP + O-Phospho-L-homoserine  (cytosol)
   Genes: peg.3

16. S-Adenosyl-L-homocysteine homocysteinylribohydrolase (rxn00143), EC 3.2.2.9
   H2O + S-Adenosyl-homocysteine <=> Adenine + S-Ribosylhomocysteine  (cytosol)
   Genes: peg.148

17. Succinyl-CoA:L-homoserine O-succinyltransferase (rxn01304), EC 2.3.1.46
   Succinyl-CoA + L-Homoserine => CoA + O-Succinyl-L-homoserine  (cytosol)
   Genes: peg.3139

Genes: peg.3195, peg.3303, peg.2, peg.3196, peg.3197, peg.3546, peg.2237, peg.2243, peg.3, peg.2791, peg.1566, peg.148, peg.2481, peg.2687, peg.3136, peg.3139